# Cardiolipin Biosynthesis CL(22:5(7Z,10Z,13Z,16Z,19Z)/18:2(9Z,12Z)/16:0/18:1(9Z)) (SMP0705410)

Organism: Rattus norvegicus
Category: Metabolite Pathway / Metabolic
Propagated by homology from SMP0243422

## Description
Cardiolipin (CL) is an important component of the inner mitochondrial membrane where it constitutes about 20% of the total lipid composition. It is essential for the optimal function of numerous enzymes that are involved in mitochondrial energy metabolism (Wikipedia). Cardiolipin biosynthesis occurs mainly in the mitochondria, but there also exists an alternative synthesis route for CDP-diacylglycerol that takes place in the endoplasmic reticulum. This second route may supplement this pathway. All membrane-localized enzymes are coloured dark green in the image. First, dihydroxyacetone phosphate (or glycerone phosphate) from glycolysis is used by the cytosolic enzyme glycerol-3-phosphate dehydrogenase [NAD(+)] to synthesize sn-glycerol 3-phosphate. Second, the mitochondrial outer membrane enzyme glycerol-3-phosphate acyltransferase esterifies an acyl-group to the sn-1 position of sn-glycerol 3-phosphate to form 1-acyl-sn-glycerol 3-phosphate (lysophosphatidic acid or LPA). Third, the enzyme 1-acyl-sn-glycerol-3-phosphate acyltransferase converts LPA into phosphatidic acid (PA or 1,2-diacyl-sn-glycerol 3-phosphate) by esterifying an acyl-group to the sn-2 position of the glycerol backbone. PA is then transferred to the inner mitochondrial membrane to continue cardiolipin synthesis. Fourth, magnesium-dependent phosphatidate cytidylyltransferase catalyzes the conversion of PA into CDP-diacylglycerol. Fifth, CDP-diacylglycerol--glycerol-3-phosphate 3-phosphatidyltransferase synthesizes phosphatidylglycerophosphate (PGP). Sixth, phosphatidylglycerophosphatase and protein-tyrosine phosphatase dephosphorylates PGP to form phosphatidylglycerol (PG). Last, cardiolipin synthase catalyzes the synthesis of cardiolipin by transferring a phosphatidyl group from a second CDP-diacylglycerol to PG. It requires a divalent metal cation cofactor.

## References
PMID 15057822, PMID 22673903, PMID 15489334, PMID 15632090